alpha_day_RS_DM (Subasree514/Flux_Simulations): Others
Organism: an organism or community that the file does not name
33 reactions.

1. Adenylylsulfatase,Mitochondrial (RS_Plant_HINT_M), EC 3.6.2.1
   H2O + APS -> AMP + 2 H+ + Sulfate  (mitochondrion)

2. Urate oxidase,Peroxisomal (RS_Plant_URIC_X), EC 1.7.3.3
   OXYGEN-MOLECULE + H2O + Urate -> HYDROGEN-PEROXIDE + 5-Hydroxyisourate  (peroxisome)

3. L-pipecolate oxidase,Peroxisomal (RS_Plant_PIPOX__X), EC 1.5.3.7
   OXYGEN-MOLECULE + L-Pipecolic Acid <-> HYDROGEN-PEROXIDE + Delta1-piperideine-6-carboxylate  (peroxisome)

4. Sarcosine oxidase,Peroxisomal (RS_Plant_MSOX_X), EC 1.5.3.1
   OXYGEN-MOLECULE + H2O + Sarcosine <-> Glycine + HYDROGEN-PEROXIDE + Formaldehyde  (peroxisome)

5. Polyamine oxidase,Peroxisomal (RS_Plant_CAO_X), EC 1.4.3.21
   OXYGEN-MOLECULE + H2O + Putrescine <-> HYDROGEN-PEROXIDE + 4-Aminobutanal + NH3  (peroxisome)

6. Methyl halide transferase,Peroxisomal (RS_Plant_HOL_i_X), EC 2.1.1.165
   S-Adenosyl-L-Methionine + Iodide ion <-> ADENOSYL-HOMO-CYS + Methyl iodide  (peroxisome)

7. Methyl halide transferase,Peroxisomal (RS_Plant_HOL_br_X), EC 2.1.1.165
   S-Adenosyl-L-Methionine + Bromide ion <-> ADENOSYL-HOMO-CYS + Methyl bromide  (peroxisome)

8. Methyl halide transferase,Peroxisomal (RS_Plant_HOL_cl_X), EC 2.1.1.165
   S-Adenosyl-L-Methionine + Chloride <-> ADENOSYL-HOMO-CYS + Methyl chloride  (peroxisome)

9. Probable thiol methyltransferase 2,Peroxisomal (RS_Plant_HOL3_X), EC 2.1.1.9
   S-Adenosyl-L-Methionine + Selenocysteine <-> H+ + ADENOSYL-HOMO-CYS + Se-Methyl-L-Selenocysteine  (peroxisome)

10. ADP-sulfurylase, Peroxisomal (RS_109_X), EC 2.7.7.5
   Pi + APS -> H+ + Sulfate + ADP  (peroxisome)

11. Adenylylsulfatase, Peroxisimal (RS_Plant_HINT_X), EC 3.6.2.1
   H2O + APS -> AMP + 2 H+ + Sulfate  (peroxisome)

12. Polyamine oxidase,Apoplastic (RS_Plant_CAO_A), EC 1.4.3.21
   OXYGEN-MOLECULE + H2O + PUTRESCINE_x <-> NH3 + HYDROGEN-PEROXIDE + 4-Aminobutanal  (extracellular)

13. Glycolate oxidase,Glyoxysome (RS_Plant_GLO2_G), EC 1.1.3.15
   Glycolate + OXYGEN-MOLECULE -> Glyoxalate + HYDROGEN-PEROXIDE  (glyoxysome)

14. Uricase,Glyoxysome (RS_Plant_UOD_G), EC 1.7.3.3
   OXYGEN-MOLECULE + Urate + H2O -> 5-Hydroxyisourate + HYDROGEN-PEROXIDE  (glyoxysome)

15. Transmembrane ascorbate ferrireductase 1,Vacuolar (RS_Plant_CYB561A_V), EC 7.2.1.3
   FeIII [cytoplasm] + L-Ascorbate [vacuole] <-> FeII [cytoplasm] + H+ [vacuole] + Monodehydroascorbate [vacuole]

16. Carbonic anhydrase,ER (RS_Plant_BCA_ER), EC 4.2.1.1
   H+ + H2CO3 <-> H2O + CARBON-DIOXIDE  (endoplasmic reticulum)

17. Acetylornithine deacetylase, chloroplastic (RS_128_CP), EC 3.5.1.16
   N-ALPHA-ACETYLORNITHINE + H2O -> Acetate + L-ORNITHINE  (plastid)

18. Methyl halide transferase,Chloroplastic (RS_Plant_HOL_i_CP), EC 2.1.1.165
   S-Adenosyl-L-Methionine + Iodide ion <-> ADENOSYL-HOMO-CYS + Methyl iodide  (plastid)

19. Methyl halide transferase,Chloroplastic (RS_Plant_HOL_br_CP), EC 2.1.1.165
   S-Adenosyl-L-Methionine + Bromide ion <-> ADENOSYL-HOMO-CYS + Methyl bromide  (plastid)

20. Methyl halide transferase,Chloroplastic (RS_Plant_HOL_cl_CP), EC 2.1.1.165
   S-Adenosyl-L-Methionine + Chloride <-> ADENOSYL-HOMO-CYS + Methyl chloride  (plastid)

21. Probable thiol methyltransferase 2, Chorplastic envelope (RS_Plant_HOL3_CP), EC 2.1.1.9
   S-Adenosyl-L-Methionine + Selenocysteine <-> H+ + ADENOSYL-HOMO-CYS + Se-Methyl-L-Selenocysteine  (plastid)

22. Thiocyanate methyltransferase 1,Cytoplasmic (RS_Plant_HOL1_C)
   S-ADENOSYLMETHIONINE + Thiocyanate <-> ADENOSYL-HOMO-CYS + Methyl thiocyanate  (cytoplasm)

23. Probable thiol methyltransferase 2,Cytoplasmic (RS_Plant_HOL3_C), EC 2.1.1.9
   S-ADENOSYLMETHIONINE + Selenocysteine <-> ADENOSYL-HOMO-CYS + H+ + Se-Methyl-L-Selenocysteine  (cytoplasm)

24. Methyl halide transferase,Cytoplasmic (RS_Plant_HOL_i_C), EC 2.1.1.165
   S-ADENOSYLMETHIONINE + Iodide ion <-> ADENOSYL-HOMO-CYS + Methyl iodide  (cytoplasm)

25. Methyl halide transferase,Cytoplasmic (RS_Plant_HOL_br_C), EC 2.1.1.165
   S-ADENOSYLMETHIONINE + Bromide ion <-> ADENOSYL-HOMO-CYS + Methyl bromide  (cytoplasm)

26. Methyl halide transferase,Cytoplasmic (RS_Plant_HOL_cl_C), EC 2.1.1.165
   S-ADENOSYLMETHIONINE + Chloride <-> ADENOSYL-HOMO-CYS + Methyl chloride  (cytoplasm)

27. Acetylornithine deacetylase, Cytoplasmic (RS_128_C), EC 3.5.1.16
   H2O + N(2)-Acetyl-L-Ornithine -> Acetate + L-ORNITHINE  (cytoplasm)

28. ATP sulfurylase,Cytoplasmic (RS_190_C), EC 2.7.7.4
   ATP + H+ + Sulfate <-> PPi + APS  (cytoplasm)

29. Aldehyde oxidase, Cytosolic (RS_Plant_ALDO_C), EC 1.2.3.7
   OXYGEN-MOLECULE + H2O + Indole-3-acetaldehyde <-> HYDROGEN-PEROXIDE + Indole-3-acetate  (cytoplasm)

30. Guanine Deaminase (RS_Plant_48_C)
   H+ + H2O + Guanine -> NH3 + Xanthine  (cytoplasm)

31. xanthine dehydrogenase,Membrane (RS_Plant_XDH_1_Mb), EC 1.17.1.4
   NAD + H2O + Xanthine <-> NADH + H+ + Urate  (cytoplasm)

32. HMR_9797 (RS_Plant_49_C)
   H+ + H2O + Adenine -> NH3 + Hypoxanthine  (cytoplasm)

33. xanthine dehydrogenase,Membrane (RS_Plant_XDH_2_Mb), EC 1.17.1.4
   NAD + H2O + Hypoxanthine -> NADH + H+ + Xanthine  (cytoplasm)